One subsystem of Rectum.out.p_ctg.gfa.seq.fa.len.linear.fa.bin.1402 (ParkinsonLab/ChickenGIT_modeling), a genome-scale metabolic model of an organism or community that the file does not name: 23 reactions and 1 gene.

reaction | equation | compartment | EC | gene rule | PMID
2,5-dioxopentanoate:NADP+ 5-oxidoreductase | H2O + NADP + 2,5-Dioxopentanoate <-> 2 H+ + NADPH + 2-Oxoglutarate | cytosol | 1.2.1.3, 1.1.1.70 | Rectum_out_p_ctg_gfa_seq_fa_len_linear_f_113594_115018 | -
Acetaldehyde:NAD+ oxidoreductase | H2O + NAD + Acetaldehyde -> 2 H+ + NADH + Acetate | cytosol | 1.2.1.3, 1.1.1.70 | Rectum_out_p_ctg_gfa_seq_fa_len_linear_f_113594_115018 | -
3-aminopropanal:NAD+ oxidoreductase | 2 H+ + NADH + beta-Alanine <-> H2O + NAD + 3-Aminopropanal | cytosol | 1.2.1.3, 1.1.1.70 | Rectum_out_p_ctg_gfa_seq_fa_len_linear_f_113594_115018 | -
D-Glyceraldehyde:NAD+ oxidoreductase | H2O + NAD + D-Glyceraldehyde -> 2 H+ + NADH + Glycerate | cytosol | 1.2.1.3, 1.1.1.70 | Rectum_out_p_ctg_gfa_seq_fa_len_linear_f_113594_115018 | -
4-Aminobutyraldehyde:NAD+ oxidoreductase | H2O + NADP + 4-Aminobutanal -> 2 H+ + NADPH + GABA | cytosol | 1.2.1.3, 1.1.1.70 | Rectum_out_p_ctg_gfa_seq_fa_len_linear_f_113594_115018 | -
4-aminobutanal:NAD+ 1-oxidoreductase | H2O + NAD + 4-Aminobutanal -> 2 H+ + NADH + GABA | cytosol | 1.2.1.3, 1.1.1.70 | Rectum_out_p_ctg_gfa_seq_fa_len_linear_f_113594_115018 | -
Indole-3-acetaldehyde:NAD+ oxidoreductase | H2O + NAD + Indoleacetaldehyde <-> 2 H+ + NADH + Indoleacetate | cytosol | 1.2.1.3, 1.1.1.70 | Rectum_out_p_ctg_gfa_seq_fa_len_linear_f_113594_115018 | -
2-Propyn-1-al:NAD+ oxidoreductase | H2O + NAD + 2-Propyn-1-al <-> 2 H+ + NADH + Propynoate | cytosol | 1.2.1.3, 1.1.1.70 | Rectum_out_p_ctg_gfa_seq_fa_len_linear_f_113594_115018 | -
D-Glucuronolactone:NAD+ oxidoreductase | 2 H2O + NAD + Glucurone -> 3 H+ + NADH + D-Glucarate | cytosol | 1.2.1.3, 1.1.1.70 | Rectum_out_p_ctg_gfa_seq_fa_len_linear_f_113594_115018 | -
4-Trimethylammoniobutanal:NAD+ 1-oxidoreductase | H2O + NAD + 4-Trimethylammoniobutanal <-> 2 H+ + NADH + gamma-butyrobetaine | cytosol | 1.2.1.3, 1.1.1.70 | Rectum_out_p_ctg_gfa_seq_fa_len_linear_f_113594_115018 | -
3,4-Dihydroxyphenylacetaldehyde:NAD+ oxidoreductase | H2O + NAD + Protocatechuatealdehyde <-> 2 H+ + NADH + Homoprotocatechuate | cytosol | 1.2.1.3, 1.1.1.70 | Rectum_out_p_ctg_gfa_seq_fa_len_linear_f_113594_115018 | -
(S)-Methylmalonate semialdehyde:NAD+ oxidoreductase | H2O + NAD + 3-Oxo-2-methylpropanoate <-> 2 H+ + NADH + Methylmalonate | cytosol | 1.2.1.3, 1.1.1.70 | Rectum_out_p_ctg_gfa_seq_fa_len_linear_f_113594_115018 | -
Imidazole acetaldehyde:NAD+ oxidoreductase | H2O + NAD + Imidazole acetaldehyde <-> 2 H+ + NADH + 4-Imidazoleacetate | cytosol | 1.2.1.3, 1.1.1.70 | Rectum_out_p_ctg_gfa_seq_fa_len_linear_f_113594_115018 | -
3alpha,7alpha-Dihydroxy-5beta-cholestan-26-al:NAD+ oxidoreductase | H2O + NAD + 3alpha,7alpha-Dihydroxy-5beta-cholestan-26-al <-> 2 H+ + NADH + 3alpha,7alpha-Dihydroxy-5beta-cholestanate | cytosol | 1.2.1.3, 1.1.1.70 | Rectum_out_p_ctg_gfa_seq_fa_len_linear_f_113594_115018 | -
3,4-Dihydroxymandelaldehyde:NAD+ oxidoreductase | H2O + NAD + 3,4-Dihydroxymandelaldehyde <-> 2 H+ + NADH + Dihydroxymandelic acid | cytosol | 1.2.1.3, 1.1.1.70 | Rectum_out_p_ctg_gfa_seq_fa_len_linear_f_113594_115018 | -
3-Methoxy-4-hydroxyphenylglycolaldehyde:NAD+ oxidoreductase | H2O + NAD + 3-Methoxy-4-hydroxyphenylglycolaldehyde <-> 2 H+ + NADH + Vanillylmandelic acid | cytosol | 1.2.1.3, 1.1.1.70 | Rectum_out_p_ctg_gfa_seq_fa_len_linear_f_113594_115018 | -
5-Hydroxyindoleacetaldehyde:NAD+ oxidoreductase | H2O + NAD + 5-Hydroxyindoleacetaldehyde <-> 2 H+ + NADH + 5-Hydroxyindoleacetate | cytosol | 1.2.1.3, 1.1.1.70 | Rectum_out_p_ctg_gfa_seq_fa_len_linear_f_113594_115018 | -
N4-Acetylaminobutanal:NAD+ oxidoreductase | H2O + NAD + N4-Acetylaminobutanal <-> 2 H+ + NADH + 4-Acetamidobutanoate | cytosol | 1.2.1.3, 1.1.1.70 | Rectum_out_p_ctg_gfa_seq_fa_len_linear_f_113594_115018 | -
Chloroacetaldehyde:NAD+ oxidoreductase | H2O + NAD + 2-Chloroethanal <-> 2 H+ + NADH + Chloroacetic acid | cytosol | 1.2.1.3, 1.1.1.70 | Rectum_out_p_ctg_gfa_seq_fa_len_linear_f_113594_115018 | -
Aldehyde:NAD+ oxidoreductase | H2O + NAD + Perillaldehyde <-> 2 H+ + NADH + Perillic acid | cytosol | 1.2.1.3, 1.1.1.70 | Rectum_out_p_ctg_gfa_seq_fa_len_linear_f_113594_115018 | -
1-octanal dehydrogenase (NAD+) | H2O + NAD + octanal <-> 2 H+ + NADH + octanoate | cytosol | 1.2.1.3, 1.1.1.70 | Rectum_out_p_ctg_gfa_seq_fa_len_linear_f_113594_115018 | -
fatty aldehyde dehydrogenase | H2O + NAD + 1-Octanal <-> 2 H+ + NADH + octanoate | cytosol | 1.2.1.3, 1.1.1.70 | Rectum_out_p_ctg_gfa_seq_fa_len_linear_f_113594_115018 | -
3-Butyn-1-al:NAD+ oxidoreductase | H2O + NAD + 3-Butyn-1-al <-> 2 H+ + NADH + 3-Butynoate | cytosol | 1.2.1.3, 1.1.1.70 | Rectum_out_p_ctg_gfa_seq_fa_len_linear_f_113594_115018 | -

Subsystem: hypotaurine degradation